A KEGG organism pathway
Organism: Chromobacterium phragmitis IIBBL 112-1 (Prokaryotes > Bacteria > Betaproteobacteria > Chromobacterium)
Genes are placed on KEGG's reference pathway by orthology. The organism may not use every step.

Genes
* rpoB (DK842_10410): DNA-directed RNA polymerase subunit beta [K03043; EC 2.7.7.6]
* rpoC (DK842_10415): DNA-directed RNA polymerase subunit beta' [K03046; EC 2.7.7.6]
* DK842_10575: DNA-directed RNA polymerase subunit alpha [K03040; EC 2.7.7.6]
* DK842_04005: DNA-directed RNA polymerase subunit omega [K03060; EC 2.7.7.6]

Name of this pathway: RNA polymerase - Chromobacterium phragmitis IIBBL 112-1
KEGG pathway chri03020
Class: Genetic Information Processing > Transcription
